Lactobacillus parakefiri DSM 10551 (Tjmoutinho/Lactobacillus): Streptomycin biosynthesis
Organism: Lentilactobacillus parakefiri DSM 10551
4 reactions and 10 genes.
The model file names no subsystems; reactions are grouped by the subsystem or pathway that their identifiers have in BiGG, VMH, KEGG or MetaCyc, so a group may be only a fragment of its pathway.

1. dTDPglucose 4,6-hydro-lyase, EC 4.2.1.46
   dTDPglucose -> H2O + dTDP-4-oxo-6-deoxy-D-glucose  (cytosol)
   Genes: 1423787_._3_._peg_._4939 or 1423787_._3_._peg_._673

2. 1D-myo-Inositol 3-phosphate phosphohydrolase, EC 3.1.3.25
   H2O + Inositol 3-phosphate -> Phosphate + L-Inositol  (cytosol)
   Genes: 1423787_._3_._peg_._2154 or 1423787_._3_._peg_._4079

3. ATP:streptomycin 6-phosphotransferase, EC 2.7.1.72
   ATP + Streptomycin <-> ADP + Streptomycin 6-phosphate  (cytosol)
   Genes: 1423787_._3_._peg_._171 or 1423787_._3_._peg_._212 or 1423787_._3_._peg_._3607 or 1423787_._3_._peg_._919

4. ATP:D-glucose 6-phosphotransferase, EC 2.7.1.1, 2.7.1.2
   ATP + D-Glucose <-> ADP + H+ + D-glucose-6-phosphate  (cytosol)
   Genes: 1423787_._3_._peg_._2282 or 1423787_._3_._peg_._25